Glycerophospholipid metabolism in an organism or community that the file does not name
Subsystem of NT5005 (franciscozorrilla/melanie_screen_GEMs), a genome-scale metabolic model of an organism or community that the file does not name. It holds 129 reactions and 19 genes.
The model file names no subsystems; reactions are grouped by the subsystem or pathway that their identifiers have in BiGG, VMH, KEGG or MetaCyc, so a group may be only a fragment of its pathway.

- Dodecanoyl-ACP (n-C12:0ACP) + H+ + Phosphate → Acyl carrier protein + Dodecanoly-phosphate (n-C12:0) in the cytosol. Acyl-(acyl carrier protein):phosphate acyltransferase (C12:0), encoded by NZ_CP022413_2_2087.
- Dodecanoly-phosphate (n-C12:0) + Glycerol 3-phosphate → 1-dodecanoyl-sn-glycerol 3-phosphate + H+ + Phosphate in the cytosol. Acyl-phosphate:glycerol-3-phosphate acyltransferase (C12:0), encoded by NZ_CP022413_2_1539 or NZ_CP022413_2_2232.
- 1-dodecanoyl-sn-glycerol 3-phosphate + Dodecanoyl-ACP (n-C12:0ACP) → Acyl carrier protein + 1,2-didodecanoyl-sn-glycerol 3-phosphate in the cytosol. 1-tetradecanoyl-sn-glycerol 3-phosphate O-acyltransferase (n-C12:0) (EC 2.3.1.51), encoded by NZ_CP022413_2_325 or NZ_CP022413_2_8.
- CTP + H+ + 1,2-didodecanoyl-sn-glycerol 3-phosphate → CDP-1,2-didodecanoylglycerol + Diphosphate in the cytosol. CDP-diacylglycerol synthetase (n-C12:0) (EC 2.7.7.41), encoded by NZ_CP022413_2_1082 or NZ_CP022413_2_1654.
- CDP-1,2-didodecanoylglycerol + Glycerol 3-phosphate → CMP + H+ + Phosphatidylglycerophosphate (didodecanoyl, n-C12:0) in the cytosol. Phosphatidylglycerol synthase (n-C12:0) (EC 2.7.8.5), encoded by NZ_CP022413_2_1223 or NZ_CP022413_2_888.
- H2O + Phosphatidylglycerophosphate (didodecanoyl, n-C12:0) → Phosphatidylglycerol (didodecanoyl, n-C12:0) + Phosphate in the cytosol. Phosphatidylglycerol phosphate phosphatase (n-C14:0) (EC 3.1.3.27), no gene assigned.
- CDP-1,2-didodecanoylglycerol + L-Serine → CMP + H+ + Phosphatidylserine (didodecanoyl, n-C12:0) in the cytosol. Phosphatidylserine syntase (n-C12:0) (EC 2.7.8.8), no gene assigned.
- H+ + Phosphatidylserine (didodecanoyl, n-C12:0) → CO2 + Phosphatidylethanolamine (didodecanoyl, n-C12:0) in the cytosol. Phosphatidylserine decarboxylase (n-C12:0) (EC 4.1.1.65), no gene assigned.
- Dodecanoly-phosphate (n-C12:0) + H2O → Dodecanoate (n-C12:0) + 2 H+ + Phosphate in the cytosol. Acylphosphatase (C12:0), encoded by NZ_CP022413_2_2856.
- H+ + Myristoyl-ACP (n-C14:0ACP) + Phosphate → Acyl carrier protein + Tetradecanoyl-phosphate (n-C14:0) in the cytosol. Acyl-(acyl carrier protein):phosphate acyltransferase (C14:0), encoded by NZ_CP022413_2_2087.
- Glycerol 3-phosphate + Tetradecanoyl-phosphate (n-C14:0) → 1-tetradecanoyl-sn-glycerol 3-phosphate + H+ + Phosphate in the cytosol. Acyl-phosphate:glycerol-3-phosphate acyltransferase (C14:0), encoded by NZ_CP022413_2_1539 or NZ_CP022413_2_2232.
- 1-tetradecanoyl-sn-glycerol 3-phosphate + Myristoyl-ACP (n-C14:0ACP) → Acyl carrier protein + 1,2-ditetradecanoyl-sn-glycerol 3-phosphate in the cytosol. 1-tetradecanoyl-sn-glycerol 3-phosphate O-acyltransferase (n-C14:0) (EC 2.3.1.51), encoded by NZ_CP022413_2_325 or NZ_CP022413_2_8.
- CTP + H+ + 1,2-ditetradecanoyl-sn-glycerol 3-phosphate → CDP-1,2-ditetradecanoylglycerol + Diphosphate in the cytosol. CDP-diacylglycerol synthetase (n-C14:0) (EC 2.7.7.41), encoded by NZ_CP022413_2_1082 or NZ_CP022413_2_1654.
- CDP-1,2-ditetradecanoylglycerol + Glycerol 3-phosphate → CMP + H+ + Phosphatidylglycerophosphate (ditetradecanoyl, n-C14:0) in the cytosol. Phosphatidylglycerol synthase (n-C14:0), encoded by NZ_CP022413_2_1223 or NZ_CP022413_2_888.
- H2O + Phosphatidylglycerophosphate (ditetradecanoyl, n-C14:0) → Phosphatidylglycerol (ditetradecanoyl, n-C14:0) + Phosphate in the cytosol. Phosphatidylglycerol phosphate phosphatase (n-C14:0), no gene assigned.
- CDP-1,2-ditetradecanoylglycerol + L-Serine → CMP + H+ + Phosphatidylserine (ditetradecanoyl, n-C14:0) in the cytosol. Phosphatidylserine syntase (n-C14:0), no gene assigned.
- H+ + Phosphatidylserine (ditetradecanoyl, n-C14:0) → CO2 + Phosphatidylethanolamine (ditetradecanoyl, n-C14:0) in the cytosol. Phosphatidylserine decarboxylase (n-C14:0), no gene assigned.
- H2O + Tetradecanoyl-phosphate (n-C14:0) → 2 H+ + Phosphate + Tetradecanoate (n-C14:0) in the cytosol. Acylphosphatase (C14:0), encoded by NZ_CP022413_2_2856.
- H+ + Phosphate + Cis-tetradec-7-enoyl-[acyl-carrier protein] (n-C14:1) → Acyl carrier protein + Tetradecanoyl-phosphate (n-C14:1) in the cytosol. Acyl-(acyl carrier protein):phosphate acyltransferase (C14:1), encoded by NZ_CP022413_2_2087.
- Glycerol 3-phosphate + Tetradecanoyl-phosphate (n-C14:1) → 1-tetradec-7-enoyl-sn-glycerol 3-phosphate + H+ + Phosphate in the cytosol. Acyl-phosphate:glycerol-3-phosphate acyltransferase (C14:1), encoded by NZ_CP022413_2_1539 or NZ_CP022413_2_2232.
- 1-tetradec-7-enoyl-sn-glycerol 3-phosphate + Cis-tetradec-7-enoyl-[acyl-carrier protein] (n-C14:1) → Acyl carrier protein + 1,2-ditetradec-7-enoyl-sn-glycerol 3-phosphate in the cytosol. 1-tetradec-7-enoyl-sn-glycerol 3-phosphate O-acyltransferase (n-C14:1) (EC 2.3.1.51), encoded by NZ_CP022413_2_8.
- CTP + H+ + 1,2-ditetradec-7-enoyl-sn-glycerol 3-phosphate → CDP-1,2-ditetradec-7-enoylglycerol + Diphosphate in the cytosol. CDP-diacylglycerol synthetase (n-C14:1) (EC 2.7.7.41), encoded by NZ_CP022413_2_1654.
- CDP-1,2-ditetradec-7-enoylglycerol + Glycerol 3-phosphate → CMP + H+ + Phosphatidylglycerophosphate (ditetradec-7-enoyl, n-C14:1) in the cytosol. Phosphatidylglycerol synthase (n-C14:1), encoded by NZ_CP022413_2_888.
- H2O + Phosphatidylglycerophosphate (ditetradec-7-enoyl, n-C14:1) → Phosphatidylglycerol (ditetradec-7-enoyl, n-C14:1) + Phosphate in the cytosol. Phosphatidylglycerol phosphate phosphatase (n-C14:1), no gene assigned.
- H2O + Tetradecanoyl-phosphate (n-C14:1) → 2 H+ + Phosphate + Tetradecenoate (n-C14:1) in the cytosol. Acylphosphatase (C14:1), encoded by NZ_CP022413_2_2856.
- H+ + Palmitoyl-ACP (n-C16:0ACP) + Phosphate → Acyl carrier protein + Hexadecanoyl-phosphate (n-C16:0) in the cytosol. Acyl-(acyl carrier protein):phosphate acyltransferase (C16:0), encoded by NZ_CP022413_2_2087.
- Glycerol 3-phosphate + Hexadecanoyl-phosphate (n-C16:0) → 1-hexadecanoyl-sn-glycerol 3-phosphate + H+ + Phosphate in the cytosol. Acyl-phosphate:glycerol-3-phosphate acyltransferase (C16:0), encoded by NZ_CP022413_2_1539 or NZ_CP022413_2_2232.
- 1-hexadecanoyl-sn-glycerol 3-phosphate + Palmitoyl-ACP (n-C16:0ACP) → Acyl carrier protein + 1,2-dihexadecanoyl-sn-glycerol 3-phosphate in the cytosol. 1-hexadecanoyl-sn-glycerol 3-phosphate O-acyltransferase (n-C16:0) (EC 2.3.1.51), encoded by NZ_CP022413_2_325 or NZ_CP022413_2_8.
- CTP + H+ + 1,2-dihexadecanoyl-sn-glycerol 3-phosphate → CDP-1,2-dihexadecanoylglycerol + Diphosphate in the cytosol. CDP-diacylglycerol synthetase (n-C16:0) (EC 2.7.7.41), encoded by NZ_CP022413_2_1082 or NZ_CP022413_2_1654.
- CDP-1,2-dihexadecanoylglycerol + Myo-Inositol → CMP + H+ + Phosphatidyl 1D myo inositol in the cytosol. CDPPT160, no gene assigned.
- CDP-1,2-dihexadecanoylglycerol + Glycerol 3-phosphate → CMP + H+ + Phosphatidylglycerophosphate (dihexadecanoyl, n-C16:0) in the cytosol. Phosphatidylglycerol synthase (n-C16:0) (EC 2.7.8.5), encoded by NZ_CP022413_2_1223 or NZ_CP022413_2_888.
- H2O + Phosphatidylglycerophosphate (dihexadecanoyl, n-C16:0) → Phosphatidylglycerol (dihexadecanoyl, n-C16:0) + Phosphate in the cytosol. Phosphatidylglycerol phosphate phosphatase (n-C16:0) (EC 3.1.3.27), no gene assigned.
- CDP-1,2-dihexadecanoylglycerol + L-Serine → CMP + H+ + Phosphatidylserine (dihexadecanoyl, n-C16:0) in the cytosol. Phosphatidylserine syntase (n-C16:0) (EC 2.7.8.8), no gene assigned.
- H+ + Phosphatidylserine (dihexadecanoyl, n-C16:0) → CO2 + Phosphatidylethanolamine (dihexadecanoyl, n-C16:0) in the cytosol. Phosphatidylserine decarboxylase (n-C16:0) (EC 4.1.1.65), no gene assigned.
- H2O + Hexadecanoyl-phosphate (n-C16:0) → 2 H+ + Hexadecanoate (n-C16:0) + Phosphate in the cytosol. Acylphosphatase (C16:0), encoded by NZ_CP022413_2_2856.
- H+ + Cis-hexadec-9-enoyl-[acyl-carrier protein] (n-C16:1) + Phosphate → Acyl carrier protein + Hexadecanoyl-phosphate (n-C16:1) in the cytosol. Acyl-(acyl carrier protein):phosphate acyltransferase (C16:1), encoded by NZ_CP022413_2_2087.
- Glycerol 3-phosphate + Hexadecanoyl-phosphate (n-C16:1) → 1-hexadec-9-enoyl-sn-glycerol 3-phosphate + H+ + Phosphate in the cytosol. Acyl-phosphate:glycerol-3-phosphate acyltransferase (C16:1), encoded by NZ_CP022413_2_1539 or NZ_CP022413_2_2232.
- 1-hexadec-9-enoyl-sn-glycerol 3-phosphate + Cis-hexadec-9-enoyl-[acyl-carrier protein] (n-C16:1) → Acyl carrier protein + 1,2-dihexadec-9-enoyl-sn-glycerol 3-phosphate in the cytosol. 1-hexadec-7-enoyl-sn-glycerol 3-phosphate O-acyltransferase (n-C16:1) (EC 2.3.1.51), encoded by NZ_CP022413_2_325 or NZ_CP022413_2_8.
- CTP + H+ + 1,2-dihexadec-9-enoyl-sn-glycerol 3-phosphate → CDP-1,2-dihexadec-9-enoylglycerol + Diphosphate in the cytosol. CDP-diacylglycerol synthetase (n-C16:1) (EC 2.7.7.41), encoded by NZ_CP022413_2_1082 or NZ_CP022413_2_1654.
- CDP-1,2-dihexadec-9-enoylglycerol + Glycerol 3-phosphate → CMP + H+ + Phosphatidylglycerophosphate (dihexadec-9-enoyl, n-C16:1) in the cytosol. Phosphatidylglycerol synthase (n-C16:1) (EC 2.7.8.5), encoded by NZ_CP022413_2_1223 or NZ_CP022413_2_888.
- H2O + Phosphatidylglycerophosphate (dihexadec-9-enoyl, n-C16:1) → Phosphatidylglycerol (dihexadec-9-enoyl, n-C16:1) + Phosphate in the cytosol. Phosphatidylglycerol phosphate phosphatase (n-C16:1) (EC 3.1.3.27), no gene assigned.
- H2O + Hexadecanoyl-phosphate (n-C16:1) → 2 H+ + Hexadecenoate (n-C16:1) + Phosphate in the cytosol. Acylphosphatase (C16:1), encoded by NZ_CP022413_2_2856.
- H+ + Octadecanoyl-ACP (n-C18:0ACP) + Phosphate → Acyl carrier protein + Octadecanoyl-phosphate (n-C18:0) in the cytosol. Acyl-(acyl carrier protein):phosphate acyltransferase (C18:0), encoded by NZ_CP022413_2_2087.
- Glycerol 3-phosphate + Octadecanoyl-phosphate (n-C18:0) → 1-octadecanoyl-sn-glycerol 3-phosphate + H+ + Phosphate in the cytosol. Acyl-phosphate:glycerol-3-phosphate acyltransferase (C18:0), encoded by NZ_CP022413_2_1539 or NZ_CP022413_2_2232.
- 1-octadecanoyl-sn-glycerol 3-phosphate + Octadecanoyl-ACP (n-C18:0ACP) → Acyl carrier protein + 1,2-dioctadecanoyl-sn-glycerol 3-phosphate in the cytosol. 1-octadecanoyl-sn-glycerol 3-phosphate O-acyltransferase (n-C18:0) (EC 2.3.1.51), encoded by NZ_CP022413_2_325 or NZ_CP022413_2_8.
- CTP + H+ + 1,2-dioctadecanoyl-sn-glycerol 3-phosphate → CDP-1,2-dioctadecanoylglycerol + Diphosphate in the cytosol. CDP-diacylglycerol synthetase (n-C18:0) (EC 2.7.7.41), encoded by NZ_CP022413_2_1082 or NZ_CP022413_2_1654.
- CDP-1,2-dioctadecanoylglycerol + Glycerol 3-phosphate → CMP + H+ + Phosphatidylglycerophosphate (dioctadecanoyl, n-C18:0) in the cytosol. Phosphatidylglycerol synthase (n-C18:0) (EC 2.7.8.5), encoded by NZ_CP022413_2_1223 or NZ_CP022413_2_888.
- H2O + Phosphatidylglycerophosphate (dioctadecanoyl, n-C18:0) → Phosphatidylglycerol (dioctadecanoyl, n-C18:0) + Phosphate in the cytosol. Phosphatidylglycerol phosphate phosphatase (n-C18:0) (EC 3.1.3.27), no gene assigned.
- CDP-1,2-dioctadecanoylglycerol + L-Serine → CMP + H+ + Phosphatidylserine (dioctadecanoyl, n-C18:0) in the cytosol. Phosphatidylserine syntase (n-C18:0) (EC 2.7.8.8), no gene assigned.
- H+ + Phosphatidylserine (dioctadecanoyl, n-C18:0) → CO2 + Phosphatidylethanolamine (dioctadecanoyl, n-C18:0) in the cytosol. Phosphatidylserine decarboxylase (n-C18:0) (EC 4.1.1.65), no gene assigned.
- H2O + Octadecanoyl-phosphate (n-C18:0) → 2 H+ + Octadecanoate (n-C18:0) + Phosphate in the cytosol. Acylphosphatase (C18:0), encoded by NZ_CP022413_2_2856.
- H+ + Cis-octadec-11-enoyl-[acyl-carrier protein] (n-C18:1) + Phosphate → Acyl carrier protein + Octadecanoyl-phosphate (n-C18:1) in the cytosol. Acyl-(acyl carrier protein):phosphate acyltransferase (C18:1), encoded by NZ_CP022413_2_2087.
- Glycerol 3-phosphate + Octadecanoyl-phosphate (n-C18:1) → 1-octadec-11-enoyl-sn-glycerol 3-phosphate + H+ + Phosphate in the cytosol. Acyl-phosphate:glycerol-3-phosphate acyltransferase (C18:1), encoded by NZ_CP022413_2_1539 or NZ_CP022413_2_2232.
- 1-octadec-11-enoyl-sn-glycerol 3-phosphate + Cis-octadec-11-enoyl-[acyl-carrier protein] (n-C18:1) → Acyl carrier protein + 1,2-dioctadec-11-enoyl-sn-glycerol 3-phosphate in the cytosol. 1-octadec-7-enoyl-sn-glycerol 3-phosphate O-acyltransferase (n-C18:1) (EC 2.3.1.51), encoded by NZ_CP022413_2_325 or NZ_CP022413_2_8.
- CTP + H+ + 1,2-dioctadec-11-enoyl-sn-glycerol 3-phosphate → CDP-1,2-dioctadec-11-enoylglycerol + Diphosphate in the cytosol. CDP-diacylglycerol synthetase (n-C18:1) (EC 2.7.7.41), encoded by NZ_CP022413_2_1082 or NZ_CP022413_2_1654.
- CDP-1,2-dioctadec-11-enoylglycerol + Glycerol 3-phosphate → CMP + H+ + Phosphatidylglycerophosphate (dioctadec-11-enoyl, n-C18:1) in the cytosol. Phosphatidylglycerol synthase (n-C18:1) (EC 2.7.8.5), encoded by NZ_CP022413_2_1223 or NZ_CP022413_2_888.
- H2O + Phosphatidylglycerophosphate (dioctadec-11-enoyl, n-C18:1) → Phosphatidylglycerol (dioctadec-11-enoyl, n-C18:1) + Phosphate in the cytosol. Phosphatidylglycerol phosphate phosphatase (n-C18:1) (EC 3.1.3.27), no gene assigned.
- CDP-1,2-dioctadec-11-enoylglycerol + L-Serine → CMP + H+ + Phosphatidylserine (dioctadec-11-enoyl, n-C18:1) in the cytosol. Phosphatidylserine syntase (n-C18:1) (EC 2.7.8.8), no gene assigned.
- H+ + Phosphatidylserine (dioctadec-11-enoyl, n-C18:1) → CO2 + Phosphatidylethanolamine (dioctadec-11-enoyl, n-C18:1) in the cytosol. Phosphatidylserine decarboxylase (n-C18:1) (EC 4.1.1.65), no gene assigned.
- H2O + Octadecanoyl-phosphate (n-C18:1) → 2 H+ + Octadecenoate (n-C18:1) + Phosphate in the cytosol. Acylphosphatase (C18:1), encoded by NZ_CP022413_2_2856.
- 1,2-Diacyl-sn-glycerol (didodecanoyl, n-C12:0) + ATP → ADP + H+ + 1,2-didodecanoyl-sn-glycerol 3-phosphate in the cytosol. Diacylglycerol kinase (n-C12:0), encoded by NZ_CP022413_2_2211.
- 1,2-Diacyl-sn-glycerol (ditetradecanoyl, n-C14:0) + ATP → ADP + H+ + 1,2-ditetradecanoyl-sn-glycerol 3-phosphate in the cytosol. Diacylglycerol kinase (n-C14:0), encoded by NZ_CP022413_2_2211.
- 1,2-Diacyl-sn-glycerol (ditetradec-7-enoyl, n-C14:1) + ATP → ADP + H+ + 1,2-ditetradec-7-enoyl-sn-glycerol 3-phosphate in the cytosol. Diacylglycerol kinase (n-C14:1), encoded by NZ_CP022413_2_2211.
- 1,2-Diacyl-sn-glycerol (dihexadecanoyl, n-C16:0) + ATP → ADP + H+ + 1,2-dihexadecanoyl-sn-glycerol 3-phosphate in the cytosol. Diacylglycerol kinase (n-C16:0) (EC 2.7.1.107), encoded by NZ_CP022413_2_2211.
- 1,2-Diacyl-sn-glycerol (dihexadec-9-enoyl, n-C16:1) + ATP → ADP + H+ + 1,2-dihexadec-9-enoyl-sn-glycerol 3-phosphate in the cytosol. Diacylglycerol kinase (n-C16:1), encoded by NZ_CP022413_2_2211.
- 1,2-Diacyl-sn-glycerol (dioctadecanoyl, n-C18:0) + ATP → ADP + H+ + 1,2-dioctadecanoyl-sn-glycerol 3-phosphate in the cytosol. Diacylglycerol kinase (n-C18:0), encoded by NZ_CP022413_2_2211.
- 1,2-Diacyl-sn-glycerol (dioctadec-11-enoyl, n-C18:1) + ATP → ADP + H+ + 1,2-dioctadec-11-enoyl-sn-glycerol 3-phosphate in the cytosol. Diacylglycerol kinase (n-C18:1), encoded by NZ_CP022413_2_2211.
- Sn-Glycero-3-phosphocholine + H2O → Choline + Glycerol 3-phosphate + H+ in the cytosol. Glycerophosphodiester phosphodiesterase (Glycerophosphocholine) (EC 3.1.4.46), encoded by NZ_CP022413_2_1302 or NZ_CP022413_2_2089 or NZ_CP022413_2_67.
- Dodecanoyl-ACP (n-C12:0ACP) + Glycerol 3-phosphate → 1-dodecanoyl-sn-glycerol 3-phosphate + Acyl carrier protein in the cytosol. Glycerol-3-phosphate acyltransferase (C12:0) (EC 2.3.1.15), encoded by NZ_CP022413_2_1588 or NZ_CP022413_2_2087.
- Glycerol 3-phosphate + Myristoyl-ACP (n-C14:0ACP) → 1-tetradecanoyl-sn-glycerol 3-phosphate + Acyl carrier protein in the cytosol. Glycerol-3-phosphate acyltransferase (C14:0) (EC 2.3.1.15), encoded by NZ_CP022413_2_1588 or NZ_CP022413_2_2087.
- Glycerol 3-phosphate + Cis-tetradec-7-enoyl-[acyl-carrier protein] (n-C14:1) → 1-tetradec-7-enoyl-sn-glycerol 3-phosphate + Acyl carrier protein in the cytosol. Glycerol-3-phosphate acyltransferase (C14:1) (EC 2.3.1.15), encoded by NZ_CP022413_2_2087.
- Glycerol 3-phosphate + Palmitoyl-ACP (n-C16:0ACP) → 1-hexadecanoyl-sn-glycerol 3-phosphate + Acyl carrier protein in the cytosol. Glycerol-3-phosphate acyltransferase (C16:0) (EC 2.3.1.15), encoded by NZ_CP022413_2_1588 or NZ_CP022413_2_2087.
- Glycerol 3-phosphate + Cis-hexadec-9-enoyl-[acyl-carrier protein] (n-C16:1) → 1-hexadec-9-enoyl-sn-glycerol 3-phosphate + Acyl carrier protein in the cytosol. Glycerol-3-phosphate acyltransferase (C16:1) (EC 2.3.1.15), encoded by NZ_CP022413_2_1588 or NZ_CP022413_2_2087.
- Glycerol 3-phosphate + Octadecanoyl-ACP (n-C18:0ACP) → 1-octadecanoyl-sn-glycerol 3-phosphate + Acyl carrier protein in the cytosol. Glycerol-3-phosphate acyltransferase (C18:0) (EC 2.3.1.15), encoded by NZ_CP022413_2_1588 or NZ_CP022413_2_2087.
- Glycerol 3-phosphate + Cis-octadec-11-enoyl-[acyl-carrier protein] (n-C18:1) → 1-octadec-11-enoyl-sn-glycerol 3-phosphate + Acyl carrier protein in the cytosol. Glycerol-3-phosphate acyltransferase (C18:1) (EC 2.3.1.15), encoded by NZ_CP022413_2_1588 or NZ_CP022413_2_2087.
- Glycerol 3-phosphate + NAD+ ⇌ Dihydroxyacetone phosphate + H+ + NADH in the cytosol. Glycerol-3-phosphate dehydrogenase (NAD) (EC 1.1.1.94), encoded by NZ_CP022413_2_1538 or NZ_CP022413_2_2220.
- Glycerophosphoserine + H2O → Glycerol 3-phosphate + H+ + L-Serine in the cytosol. Glycerophosphodiester phosphodiesterase (Glycerophosphoserine) (EC 3.1.4.46), encoded by NZ_CP022413_2_1302 or NZ_CP022413_2_2089 or NZ_CP022413_2_67.
- Sn-Glycero-3-phospho-1-inositol + H2O → Glycerol 3-phosphate + H+ + Myo-Inositol in the cytosol. Glycerophosphodiester phosphodiesterase (Glycerophosphoinositol) (EC 3.1.4.44), encoded by NZ_CP022413_2_1302 or NZ_CP022413_2_2089 or NZ_CP022413_2_67.
- 2-Acyl-sn-glycero-3-phosphoethanolamine (n-C12:0) + H2O → Dodecanoate (n-C12:0) + Sn-Glycero-3-phosphoethanolamine + H+ in the cytosol. Lysophospholipase L2 (2-acylglycerophosphoethanolamine, n-C12:0), no gene assigned.
- Sn-Glycero-3-phosphoethanolamine + H2O → Ethanolamine + Glycerol 3-phosphate + H+ in the cytosol. Glycerophosphodiester phosphodiesterase (Glycerophosphoethanolamine) (EC 3.1.4.46), encoded by NZ_CP022413_2_1302 or NZ_CP022413_2_2089 or NZ_CP022413_2_67.
- 2-Acyl-sn-glycero-3-phosphoethanolamine (n-C14:0) + H2O → Sn-Glycero-3-phosphoethanolamine + H+ + Tetradecanoate (n-C14:0) in the cytosol. Lysophospholipase L2 (2-acylglycerophosphoethanolamine, n-C14:0), no gene assigned.
- 2-Acyl-sn-glycero-3-phosphoethanolamine (n-C16:0) + H2O → Sn-Glycero-3-phosphoethanolamine + H+ + Hexadecanoate (n-C16:0) in the cytosol. Lysophospholipase L2 (2-acylglycerophosphoethanolamine, n-C16:0) (EC 3.1.1.5), encoded by NZ_CP022413_2_846.
- 2-Acyl-sn-glycero-3-phosphoethanolamine (n-C18:0) + H2O → Sn-Glycero-3-phosphoethanolamine + H+ + Octadecanoate (n-C18:0) in the cytosol. Lysophospholipase L2 (2-acylglycerophosphoethanolamine, n-C18:0) (EC 3.1.1.5), encoded by NZ_CP022413_2_846.
- 2-Acyl-sn-glycero-3-phosphoglycerol (n-C14:1) + H2O → Glycerophosphoglycerol + H+ + Tetradecenoate (n-C14:1) in the cytosol. Lysophospholipase L2 (2-acylglycerophosphoglycerol, n-C14:1), no gene assigned.
- Glycerophosphoglycerol + H2O → Glycerol + Glycerol 3-phosphate + H+ in the cytosol. Glycerophosphodiester phosphodiesterase (Glycerophosphoglycerol) (EC 3.1.4.46), encoded by NZ_CP022413_2_1302 or NZ_CP022413_2_2089 or NZ_CP022413_2_67.
- 2-Acyl-sn-glycero-3-phosphoglycerol (n-C16:1) + H2O → Glycerophosphoglycerol + H+ + Hexadecenoate (n-C16:1) in the cytosol. Lysophospholipase L2 (2-acylglycerophosphoglycerol, n-C16:1), no gene assigned.
- H2O + Phosphatidylglycerophosphate (didodecanoyl, n-C12:0) → Phosphatidylglycerol (didodecanoyl, n-C12:0) + Phosphate in the periplasm. Phosphatidylglycerol phosphate phosphatase (periplasm, n-C14:0) (EC 3.1.3.27), no gene assigned.
- 2 Phosphatidylglycerol (didodecanoyl, n-C12:0) ⇌ Cardiolipin (tetradodecanoyl, n-C12:0) + Glycerol in the periplasm. Cardiolipin synthase (periplasmic, n-C12:0), encoded by NZ_CP022413_2_1177.
- Cardiolipin (tetradodecanoyl, n-C12:0) + H2O → H+ + 1,2-didodecanoyl-sn-glycerol 3-phosphate + Phosphatidylglycerol (didodecanoyl, n-C12:0) in the periplasm. Cardiolipin hydrolase (periplasm, n-C12:0), no gene assigned.
- H2O + 1,2-didodecanoyl-sn-glycerol 3-phosphate → 1,2-Diacyl-sn-glycerol (didodecanoyl, n-C12:0) + Phosphate in the periplasm. Phosphatidate phosphatase (periplasmic, n-C12:0), no gene assigned.
- H2O + 1,2-didodecanoyl-sn-glycerol 3-phosphate → 1-dodecanoyl-sn-glycerol 3-phosphate + Dodecanoate (n-C12:0) + H+ in the periplasm. Phospholipase A2 (phosphatidate, n-C12:0) (periplasm) (EC 3.1.1.4), no gene assigned.
- 1-dodecanoyl-sn-glycerol 3-phosphate + H2O → Dodecanoate (n-C12:0) + Glycerol 3-phosphate + H+ in the periplasm. Lysophospholipase L1 (2-acylglycerophosphotidate, n-C12:0) (periplasm) (EC 3.1.1.5), no gene assigned.
- 2 Phosphatidylglycerol (ditetradecanoyl, n-C14:0) ⇌ Cardiolipin (tetratetradecanoyl, n-C14:0) + Glycerol in the periplasm. Cardiolipin synthase (periplasmic, n-C14:0), encoded by NZ_CP022413_2_1177.
- Cardiolipin (tetratetradecanoyl, n-C14:0) + H2O → H+ + 1,2-ditetradecanoyl-sn-glycerol 3-phosphate + Phosphatidylglycerol (ditetradecanoyl, n-C14:0) in the periplasm. Cardiolipin hydrolase (periplasm, n-C14:0), no gene assigned.
- H2O + 1,2-ditetradecanoyl-sn-glycerol 3-phosphate → 1,2-Diacyl-sn-glycerol (ditetradecanoyl, n-C14:0) + Phosphate in the periplasm. Phosphatidate phosphatase (periplasmic, n-C14:0), no gene assigned.
- H2O + Phosphatidylglycerol (ditetradecanoyl, n-C14:0) → 1-Acyl-sn-glycero-3-phosphoglycerol (n-C14:0) + H+ + Tetradecanoate (n-C14:0) in the periplasm. Phospholipase A2 (phosphatidylglycerol, n-C14:0) (periplasm), no gene assigned.
- 1-Acyl-sn-glycero-3-phosphoglycerol (n-C14:0) + H2O → Glycerophosphoglycerol + H+ + Tetradecanoate (n-C14:0) in the periplasm. Lysophospholipase L1 (2-acylglycerophosphoglycerol, n-C14:0) (periplasm), no gene assigned.
- 2 Phosphatidylglycerol (ditetradec-7-enoyl, n-C14:1) ⇌ Cardiolipin (tetratetradec-7-enoyl, n-C14:1) + Glycerol in the periplasm. Cardiolipin synthase (periplasmic, n-C14:1), encoded by NZ_CP022413_2_1177.
- Cardiolipin (tetratetradec-7-enoyl, n-C14:1) + H2O → H+ + 1,2-ditetradec-7-enoyl-sn-glycerol 3-phosphate + Phosphatidylglycerol (ditetradec-7-enoyl, n-C14:1) in the periplasm. Cardiolipin hydrolase (periplasm, n-C14:1), no gene assigned.
- H2O + 1,2-ditetradec-7-enoyl-sn-glycerol 3-phosphate → 1,2-Diacyl-sn-glycerol (ditetradec-7-enoyl, n-C14:1) + Phosphate in the periplasm. Phosphatidate phosphatase (periplasmic, n-C14:1), no gene assigned.
- H2O + Phosphatidylglycerol (ditetradec-7-enoyl, n-C14:1) → 2-Acyl-sn-glycero-3-phosphoglycerol (n-C14:1) + H+ + Tetradecenoate (n-C14:1) in the periplasm. Phospholipase A1 (phosphatidylglycerol, n-C14:1) (periplasm), no gene assigned.
- 2 Phosphatidylglycerol (dihexadecanoyl, n-C16:0) ⇌ Cardiolipin (tetrahexadecanoyl, n-C16:0) + Glycerol in the periplasm. Cardiolipin synthase (periplasmic, n-C16:0), encoded by NZ_CP022413_2_1177.
- Cardiolipin (tetrahexadecanoyl, n-C16:0) + H2O → H+ + 1,2-dihexadecanoyl-sn-glycerol 3-phosphate + Phosphatidylglycerol (dihexadecanoyl, n-C16:0) in the periplasm. Cardiolipin hydrolase (periplasm, n-C16:0), no gene assigned.
- H2O + 1,2-dihexadecanoyl-sn-glycerol 3-phosphate → 1,2-Diacyl-sn-glycerol (dihexadecanoyl, n-C16:0) + Phosphate in the periplasm. Phosphatidate phosphatase (periplasmic, n-C16:0) (EC 3.1.3.4), no gene assigned.
- 2 Phosphatidylglycerol (dihexadec-9-enoyl, n-C16:1) ⇌ Cardiolipin (tetrahexadec-9-enoyl, n-C16:1) + Glycerol in the periplasm. Cardiolipin synthase (periplasmic, n-C16:1), encoded by NZ_CP022413_2_1177.
- Cardiolipin (tetrahexadec-9-enoyl, n-C16:1) + H2O → H+ + 1,2-dihexadec-9-enoyl-sn-glycerol 3-phosphate + Phosphatidylglycerol (dihexadec-9-enoyl, n-C16:1) in the periplasm. Cardiolipin hydrolase (periplasm, n-C16:1), no gene assigned.
- H2O + 1,2-dihexadec-9-enoyl-sn-glycerol 3-phosphate → 1,2-Diacyl-sn-glycerol (dihexadec-9-enoyl, n-C16:1) + Phosphate in the periplasm. Phosphatidate phosphatase (periplasmic, n-C16:1), no gene assigned.
- H2O + Phosphatidylglycerol (dihexadec-9-enoyl, n-C16:1) → 2-Acyl-sn-glycero-3-phosphoglycerol (n-C16:1) + H+ + Hexadecenoate (n-C16:1) in the periplasm. Phospholipase A1 (phosphatidylglycerol, n-C16:1) (periplasm), no gene assigned.
- 2 Phosphatidylglycerol (dioctadecanoyl, n-C18:0) ⇌ Cardiolipin (tetraoctadecanoyl, n-C18:0) + Glycerol in the periplasm. Cardiolipin synthase (periplasmic, n-C18:0), encoded by NZ_CP022413_2_1177.
- Cardiolipin (tetraoctadecanoyl, n-C18:0) + H2O → H+ + 1,2-dioctadecanoyl-sn-glycerol 3-phosphate + Phosphatidylglycerol (dioctadecanoyl, n-C18:0) in the periplasm. Cardiolipin hydrolase (periplasm, n-C18:0), no gene assigned.
- H2O + 1,2-dioctadecanoyl-sn-glycerol 3-phosphate → 1,2-Diacyl-sn-glycerol (dioctadecanoyl, n-C18:0) + Phosphate in the periplasm. Phosphatidate phosphatase (periplasmic, n-C18:0), no gene assigned.
- 2 Phosphatidylglycerol (dioctadec-11-enoyl, n-C18:1) ⇌ Cardiolipin (tetraoctadec-11-enoyl, n-C18:1) + Glycerol in the periplasm. Cardiolipin synthase (periplasmic, n-C18:1), encoded by NZ_CP022413_2_1177.
- Cardiolipin (tetraoctadec-11-enoyl, n-C18:1) + H2O → H+ + 1,2-dioctadec-11-enoyl-sn-glycerol 3-phosphate + Phosphatidylglycerol (dioctadec-11-enoyl, n-C18:1) in the periplasm. Cardiolipin hydrolase (periplasm, n-C18:1), no gene assigned.
- H2O + 1,2-dioctadec-11-enoyl-sn-glycerol 3-phosphate → 1,2-Diacyl-sn-glycerol (dioctadec-11-enoyl, n-C18:1) + Phosphate in the periplasm. Phosphatidate phosphatase (periplasmic, n-C18:1), no gene assigned.
- H2O + Phosphatidylglycerol (dioctadec-11-enoyl, n-C18:1) → 1-Acyl-sn-glycero-3-phosphoglycerol (n-C18:1) + H+ + Octadecenoate (n-C18:1) in the periplasm. Phospholipase A2 (phosphatidylglycerol, n-C18:1) (periplasm), no gene assigned.
- 1-Acyl-sn-glycero-3-phosphoglycerol (n-C18:1) + H2O → Glycerophosphoglycerol + H+ + Octadecenoate (n-C18:1) in the periplasm. Lysophospholipase L1 (2-acylglycerophosphoglycerol, n-C18:1) (periplasm), no gene assigned.
- H2O + Phosphatidylglycerophosphate (ditetradecanoyl, n-C14:0) → Phosphatidylglycerol (ditetradecanoyl, n-C14:0) + Phosphate in the periplasm. Phosphatidylglycerol phosphate phosphatase (periplasm, n-C14:0), no gene assigned.
- H2O + Phosphatidylglycerophosphate (ditetradec-7-enoyl, n-C14:1) → Phosphatidylglycerol (ditetradec-7-enoyl, n-C14:1) + Phosphate in the periplasm. Phosphatidylglycerol phosphate phosphatase (periplasm, n-C14:1), no gene assigned.
- H2O + Phosphatidylglycerophosphate (dihexadecanoyl, n-C16:0) → Phosphatidylglycerol (dihexadecanoyl, n-C16:0) + Phosphate in the periplasm. Phosphatidylglycerol phosphate phosphatase (periplasm, n-C16:0) (EC 3.1.3.27), no gene assigned.
- H2O + Phosphatidylglycerophosphate (dihexadec-9-enoyl, n-C16:1) → Phosphatidylglycerol (dihexadec-9-enoyl, n-C16:1) + Phosphate in the periplasm. Phosphatidylglycerol phosphate phosphatase (periplasm, n-C16:1) (EC 3.1.3.27), no gene assigned.
- H2O + Phosphatidylglycerophosphate (dioctadecanoyl, n-C18:0) → Phosphatidylglycerol (dioctadecanoyl, n-C18:0) + Phosphate in the periplasm. Phosphatidylglycerol phosphate phosphatase (periplasm, n-C18:0) (EC 3.1.3.27), no gene assigned.
- H2O + Phosphatidylglycerophosphate (dioctadec-11-enoyl, n-C18:1) → Phosphatidylglycerol (dioctadec-11-enoyl, n-C18:1) + Phosphate in the periplasm. Phosphatidylglycerol phosphate phosphatase (periplasm, n-C18:1) (EC 3.1.3.27), no gene assigned.
- H2O + Phosphatidylethanolamine (didodecanoyl, n-C12:0) → 2-Acyl-sn-glycero-3-phosphoethanolamine (n-C12:0) + Dodecanoate (n-C12:0) + H+ in the periplasm. Phospholipase A1 (phosphatidylethanolamine, n-C12:0) (periplasm), no gene assigned.
- H2O + Phosphatidylethanolamine (ditetradecanoyl, n-C14:0) → 2-Acyl-sn-glycero-3-phosphoethanolamine (n-C14:0) + H+ + Tetradecanoate (n-C14:0) in the periplasm. Phospholipase A1 (phosphatidylethanolamine, n-C14:0) (periplasm), no gene assigned.
- H2O + Phosphatidylethanolamine (dihexadecanoyl, n-C16:0) → 2-Acyl-sn-glycero-3-phosphoethanolamine (n-C16:0) + H+ + Hexadecanoate (n-C16:0) in the periplasm. Phospholipase A1 (phosphatidylethanolamine, n-C16:0) (periplasm) (EC 3.1.1.32), no gene assigned.
- H2O + Phosphatidylethanolamine (dioctadecanoyl, n-C18:0) → 2-Acyl-sn-glycero-3-phosphoethanolamine (n-C18:0) + H+ + Octadecanoate (n-C18:0) in the periplasm. Phospholipase A1 (phosphatidylethanolamine, n-C18:0) (periplasm) (EC 3.1.1.32), no gene assigned.
- H2O + Phosphatidylethanolamine (dioctadec-11-enoyl, n-C18:1) → 1-Acyl-sn-glycero-3-phosphoethanolamine (n-C18:1) + H+ + Octadecenoate (n-C18:1) in the periplasm. Phospholipase A2 (phosphatidylethanolamine, n-C18:1) (periplasm), no gene assigned.
- 1-Acyl-sn-glycero-3-phosphoethanolamine (n-C18:1) + H2O → Sn-Glycero-3-phosphoethanolamine + H+ + Octadecenoate (n-C18:1) in the periplasm. Lysophospholipase L1 (2-acylglycerophosphoethanolamine, n-C18:1) (periplasm), no gene assigned.
- 5 H+ + 3 NADH + Sulfite → 3 H2O + Hydrogen sulfide + 3 NAD+ in the cytosol. Sulfite reductase, no gene assigned.

Genes: NZ_CP022413_2_2087, NZ_CP022413_2_325, NZ_CP022413_2_8, NZ_CP022413_2_1539, NZ_CP022413_2_2232, NZ_CP022413_2_2856, NZ_CP022413_2_1177, NZ_CP022413_2_2211, NZ_CP022413_2_1082, NZ_CP022413_2_1654, NZ_CP022413_2_1588, NZ_CP022413_2_1538, NZ_CP022413_2_2220, NZ_CP022413_2_1302, NZ_CP022413_2_2089, NZ_CP022413_2_67, NZ_CP022413_2_846, NZ_CP022413_2_1223, NZ_CP022413_2_888